AGORA2 Bacillus cereus Rock3 42: Tryptophan metabolism
Organism: Bacillus cereus Rock3 42
20 reactions and 45 genes.

- 2 Acetyl-CoA ⇌ Acetoacetyl-CoA + CoA in the cytosol. Acetyl Coenzyme A C-Acetyltransferase (EC 2.3.1.9), encoded by BCERE0021_RS26125 or (BCERE0021_RS24255 or BCERE0021_RS17055 or BCERE0021_RS19365) or (WP_000047989.1 or WP_000552083.1 or WP_001077983.1 or WP_001206335.1 or BCERE0021_RS24255 or BCERE0021_RS17055 or BCERE0021_RS19365).
- chorismate + L-glutamine → anthranilate + L-glutamate + H+ + Pyruvate in the cytosol. anthranilate synthase (EC 4.1.3.27), encoded by 526985.3.2977_2.peg or 526985.3.2978_1.peg.
- anthranilate + 5-Phospho-alpha-D-ribose 1-diphosphate → Diphosphate + N-(5-Phospho-D-ribosyl)anthranilate in the cytosol. anthranilate phosphoribosyltransferase (EC 2.4.2.18), encoded by 526985.3.2976_5.peg.
- N-(5-Phospho-D-ribosyl)anthranilate ⇌ 1-(2-Carboxyphenylamino)-1-deoxy-D-ribulose 5-phosphate in the cytosol. phosphoribosylanthranilate isomerase (EC 5.3.1.24), encoded by 526985.3.2974_6.peg.
- 1-(2-Carboxyphenylamino)-1-deoxy-D-ribulose 5-phosphate + H+ → C-(3-Indolyl)-glycerol 3-phosphate + CO2 + H2O in the cytosol. indole-3-glycerol-phosphate synthase (EC 4.1.1.48), encoded by 526985.3.2975_9.peg.
- C-(3-Indolyl)-glycerol 3-phosphate + L-serine → Glyceraldehyde 3-phosphate + H2O + L-tryptophan in the cytosol. tryptophan synthase (indoleglycerol phosphate) (EC 4.2.1.20), encoded by 526985.3.2972_10.peg or 526985.3.2973_11.peg.
- C-(3-Indolyl)-glycerol 3-phosphate ⇌ Glyceraldehyde 3-phosphate + Indole in the cytosol. (1S,2R)-1-C-(indol-3-yl)glycerol 3-phosphate (EC 4.2.1.20), encoded by (BCERE0021_RS05815 and BCERE0021_RS05820) or BCERE0021_RS22035.
- Indole + L-serine → H2O + L-tryptophan in the cytosol. tryptophan synthase (indole) (EC 4.2.1.122, 4.2.1.20), encoded by (BCERE0021_RS05815 and BCERE0021_RS05820) or BCERE0021_RS22035.
- O2 + L-tryptophan → CO2 + H2O + Indole-3-acetamide in the cytosol. Tryptophan 2-monooxygenase (EC 1.13.12.3), encoded by BCERE0021_RS10295.
- O2 + L-tryptophan → N-formyl-L-kynurenine in the cytosol. L-Tryptophan:Oxygen 2, 3-Oxidoreductase (Decyclizing) (EC 1.13.11.11, 1.13.11.52), encoded by (WP_000661967.1 or BCERE0021_RS13005) or (WP_000661967.1 or BCERE0021_RS13005).
- N-formyl-L-kynurenine + H2O → L-kynurenine + Formate + H+ in the cytosol. N-Formyl-L-Kynurenine Amidohydrolase (EC 3.5.1.9), encoded by BCERE0021_RS13010 or BCERE0021_RS01770.
- chorismate + Ammonium → anthranilate + H2O + H+ + Pyruvate in the cytosol. anthranilate synthase 2 (EC 4.1.3.27), encoded by (BCERE0021_RS05840 and BCERE0021_RS05845) or BCERE0021_RS11325.
- 5-(beta-Formylethyl)-4,6-dihydroxypicolinate + H2O + NADP+ ⇌ 5-(beta-Carboxyethyl)-4,6-dihydroxypicolinate + 2 H+ + NADPH in the cytosol. 5-(2-Formylethyl)-4,6-dihydroxypicolinate: NADP+ Oxidoreductase, encoded by BCERE0021_RS18210 or BCERE0021_RS11380 or WP_000414849.1 or WP_001290628.1.
- 5-(beta-Formylethyl)-4,6-dihydroxypicolinate + H2O + NAD+ ⇌ 5-(beta-Carboxyethyl)-4,6-dihydroxypicolinate + 2 H+ + NADH in the cytosol. 5-(2-Formylethyl)-4,6-dihydroxypicolinate: NAD+ Oxidoreductase, encoded by BCERE0021_RS18210 or WP_001290628.1 or WP_000414849.1 or BCERE0021_RS11380.
- H2O + 3-hydroxy-L-kynurenine → 3-hydroxyanthranilate + L-alanine in the cytosol. 3-Hydroxy-L-Kynurenine Hydrolase (EC 3.7.1.3), encoded by WP_000276312.1 or BCERE0021_RS13015.
- 3-hydroxyanthranilate + O2 → cis,cis-2-amino-3-(3-oxoprop-1-enyl)but-2-enedioate + H+ in the cytosol. 3-Hydroxyanthranilate 3, 4-Dioxygenase (EC 1.13.11.6), encoded by (BCERE0021_RS10040 or WP_000047733.1) or (BCERE0021_RS10040 or WP_000047733.1).
- cis,cis-2-amino-3-(3-oxoprop-1-enyl)but-2-enedioate + H+ → 2-aminomuconate 6-semialdehyde(1-) + CO2 in the cytosol. Picolinic Acid Decarboxylase (EC 4.1.1.45), encoded by WP_000108802.1.
- cis,cis-2-amino-3-(3-oxoprop-1-enyl)but-2-enedioate → H2O + H+ + quinolinate(2-) in the cytosol. Quinolinate Synthase (Eukaryotic), encoded by WP_000047733.1 or BCERE0021_RS10040.
- 2 3-hydroxyanthranilate + 4 O2 → Cinnavalininate + 2 Hydrogen peroxide + 4 H+ + 2 superoxide in the cytosol. Catalase (EC 1.11.1.6), encoded by BCERE0021_RS04065 or BCERE0021_RS15345 or WP_001069157.1 or WP_000829764.1 or WP_000500338.1 or WP_000504378.1 or BCERE0021_RS14020 or BCERE0021_RS05500.
- 5-Methyltetrahydrofolate + Serotonin ⇌ 5-Methoxytryptamine + H+ + 5,6,7,8-Tetrahydrofolate in the cytosol. serotonin O-methyltransferase, encoded by WP_000444388.1 or BCERE0021_RS05665.

Genes: BCERE0021_RS10040, WP_000047733.1, BCERE0021_RS26125, BCERE0021_RS24255, BCERE0021_RS17055, BCERE0021_RS19365, WP_000047989.1, WP_000552083.1, WP_001077983.1, WP_001206335.1, 526985.3.2976_5.peg, 526985.3.2977_2.peg, 526985.3.2978_1.peg, BCERE0021_RS05840, BCERE0021_RS05845, BCERE0021_RS11325, BCERE0021_RS18210, BCERE0021_RS11380, WP_000414849.1, WP_001290628.1, BCERE0021_RS13010, BCERE0021_RS01770, WP_000276312.1, BCERE0021_RS13015, BCERE0021_RS04065, BCERE0021_RS15345, WP_001069157.1, WP_000829764.1, WP_000500338.1, WP_000504378.1, BCERE0021_RS14020, BCERE0021_RS05500, 526985.3.2975_9.peg, BCERE0021_RS10295, WP_000108802.1, 526985.3.2974_6.peg, WP_000444388.1, BCERE0021_RS05665, WP_000661967.1, BCERE0021_RS13005, 526985.3.2972_10.peg, 526985.3.2973_11.peg, BCERE0021_RS05815, BCERE0021_RS05820, BCERE0021_RS22035